198214.7 (emmamglass/ProbioticsAndWomensHealth): beta-Alanine metabolism
Organism: Shigella flexneri 2a str. 301
6 reactions and 14 genes.
The model file names no subsystems; reactions are grouped by the subsystem or pathway that their identifiers have in BiGG, VMH, KEGG or MetaCyc, so a group may be only a fragment of its pathway.
The model names genes by KEGG entries, such as dex:HWD60_13890. These are probably homologs, not this organism's own genes.

reaction | equation | compartment | EC | gene rule | PMID
3-Hydroxypropionyl-CoA hydro-lyase | 3-Hydroxypropanoyl-CoA ⇌ Acrylyl-CoA + H2O | cytosol | 4.2.1.116, 4.2.1.17 | dex:HWD60_13890 or sfl:SF2419 or sfl:SF3922 | -
Propanoyl-Coa:(Acceptor) 2,3-Oxidoreductase | Acrylyl-CoA + FADH2 → FAD + Propionyl-CoA | cytosol | 1.3.99.3 | boz:DBV39_08730 or src:M271_48980 | -
L-Aspartate 1-Carboxy-Lyase (Beta-Alanine-Forming) | L-Aspartate + H+ → beta-Alanine + CO2 | cytosol | 4.1.1.11, 4.1.1.15 | sfv:SFV_2498 or eco:b1493 or eco:b0131 or sfl:SF3594 | -
3-Aminopropanoate:2-oxoglutarate aminotransferase | beta-Alanine + 2-Oxoglutarate ⇌ L-Glutamate + 3-Oxopropanoate | cytosol | 2.6.1.19, 2.6.1.55 | sfl:SF1307 or sfl:SF2689 or ecv:APECO1_3858 | -
Pantoate:Beta-Alanine Ligase (Amp-Forming) | Pantoate + ATP + beta-Alanine → PAN + PPi + AMP + 2 H+ | cytosol | 6.3.2.1 | sfl:SF0130 | -
Malonyl-CoA Decarboxylase | H+ + Malonyl-CoA → CO2 + Acetyl-CoA | cytosol | 4.1.1.9 | sme:SMa0151 | -